One subsystem of AGORA2 Streptococcus mutans A19, a genome-scale metabolic model of Streptococcus mutans A19, version 2.01: 4 reactions and 4 genes.

- 6,7-dihydrobiopterin + proton + Nicotinamide adenine dinucleotide - reduced -> Nicotinamide adenine dinucleotide + 5,6,7,8-tetrahydrobiopterin in the cytosol. 6, 7-Dihydropteridine Reductase (EC 1.5.1.34), encoded by SMU58_RS05920 or SMU58_RS09325.
- GTP + Water -> 7,8-dihydroneopterin 3-triphosphate(4-) + Formate + proton in the cytosol. GTP Cyclohydrolase I (EC 3.5.4.16), encoded by SMU58_RS05175.
- 7,8-dihydroneopterin 3-triphosphate(4-) -> 6-pyruvoyl-5,6,7,8-tetrahydropterin + triphosphate(5-) in the cytosol. 6-Pyruvoyltetrahydropterin Synthase (EC 4.2.3.12), encoded by WP_002282809.1.
- 6,7-dihydrobiopterin + proton + Nicotinamide adenine dinucleotide phosphate - reduced -> Nicotinamide adenine dinucleotide phosphate + 5,6,7,8-tetrahydrobiopterin in the cytosol. NADPH:6, 7-Dihydropteridine Oxidoreductase Ec:1.5.1.34, encoded by SMU58_RS05920 or SMU58_RS09325.

Subsystem: Tetrahydrobiopterin metabolism